De Novo Triacylglycerol Biosynthesis TG(15:0/22:6(4Z,7Z,10Z,13Z,16Z,19Z)/20:3(5Z,8Z,11Z)) (SMP0017599, PW018474)

Organism: Homo sapiens
Category: Metabolite Pathway / Metabolic

Description:
A triglyceride (TG, triacylglycerol, TAG, or triacylglyceride) is an ester derived from glycerol and three fatty acids. Triglycerides are the main constituents of body fat in humans and other animals, as well as vegetable fat. They are also present in the blood to enable the bidirectional transference of adipose fat and blood glucose from the liver, and are a major component of human skin oils. (Wikipedia) De novo biosynthesis of triglycerides is also known as the phosphatidic acid pathway, and it is mainly associated with the liver and adipose tissue. All membrane-localized enzymes are coloured dark green in the image. First, dihydroxyacetone phosphate (or glycerone phosphate) from glycolysis is used by the cytosolic enzyme glycerol-3-phosphate dehydrogenase [NAD(+)] to synthesize sn-glycerol 3-phosphate. Second, the mitochondrial outer membrane enzyme glycerol-3-phosphate acyltransferase esterifies an acyl-group to the sn-1 position of sn-glycerol 3-phosphate to form 1-acyl-sn-glycerol 3-phosphate (lysophosphatidic acid or LPA). The next three steps are localized to the endoplasmic reticulum membrane. The enzyme 1-acyl-sn-glycerol-3-phosphate acyltransferase converts LPA into phosphatidic acid (1,2-diacyl-sn-glycerol 3-phosphate) by esterifying an acyl-group to the sn-2 position of the glycerol backbone. Next, magnesium-dependent phosphatidate phosphatase catalyzes the conversion of phosphatidic acid into diacylglycerol. Last, the enzyme diacylglycerol O-acyltransferase synthesizes triacylglycerol from diacylglycerol and a fatty acyl-CoA.

Steps:
1. NADH + Dihydroxyacetone phosphate + Hydrogen Ion => NAD + Glycerol 3-phosphate; catalyst: Glycerol-3-phosphate dehydrogenase [NAD(+)], cytoplasmic (GPD1)
2. Pentadecanoyl-CoA + Glycerol 3-phosphate => Coenzyme A + LPA(15:0/0:0); catalyst: Glycerol-3-phosphate acyltransferase 1, mitochondrial (GPAM)
3. Docosahexaenoyl-CoA + LPA(15:0/0:0) => Coenzyme A + PA(15:0/22:6(4Z,7Z,10Z,13Z,16Z,19Z)); catalyst: 1-acyl-sn-glycerol-3-phosphate acyltransferase alpha (AGPAT1)
4. Water + PA(15:0/22:6(4Z,7Z,10Z,13Z,16Z,19Z)) => DG(15:0/22:6(4Z,7Z,10Z,13Z,16Z,19Z)/0:0) + Phosphate; catalyst: Phosphatidate phosphatase LPIN1 (LPIN1)
5. DG(15:0/22:6(4Z,7Z,10Z,13Z,16Z,19Z)/0:0) + Meadoyl-CoA => Coenzyme A + TG(15:0/22:6(4Z,7Z,10Z,13Z,16Z,19Z)/20:3(5Z,8Z,11Z)); catalyst: Diacylglycerol O-acyltransferase 1 (DGAT1)

Linked pathways:
Glycolysis via Dihydroxyacetone phosphate

Proteins:
Glycerol-3-phosphate acyltransferase 1, mitochondrial (GPAM, Q9HCL2); Glycerol-3-phosphate dehydrogenase [NAD(+)], cytoplasmic (GPD1, P21695); 1-acyl-sn-glycerol-3-phosphate acyltransferase alpha (AGPAT1, Q99943); Diacylglycerol O-acyltransferase 1 (DGAT1, O75907); Phosphatidate phosphatase LPIN1 (LPIN1, Q14693)

Metabolites:
Coenzyme A; DG(15:0/22:6(4Z,7Z,10Z,13Z,16Z,19Z)/0:0); Dihydroxyacetone phosphate; Docosahexaenoyl-CoA; Glycerol 3-phosphate; Hydrogen Ion; LPA(15:0/0:0); Meadoyl-CoA; NAD; NADH; PA(15:0/22:6(4Z,7Z,10Z,13Z,16Z,19Z)); Pentadecanoyl-CoA; Phosphate; TG(15:0/22:6(4Z,7Z,10Z,13Z,16Z,19Z)/20:3(5Z,8Z,11Z)); Water

References:
PMID 18238778, PMID 21873652, PMID 16214399, PMID 8944226, PMID 24549054, PMID 7772607, PMID 14702039, PMID 17974005